chitin degradation II (Vibrio) in an organism or community that the file does not name
Subsystem of MAG4 (Sahak212/metabolic_models), a genome-scale metabolic model of an organism or community that the file does not name. It holds 8 reactions and 1 gene.

- H2O + Chitobiose -> 2 N-Acetyl-D-glucosamine in the cytosol. chitobiose N-acetylglucosaminohydrolase (EC 3.2.1.52, 3.2.1.29, 3.2.1.30), encoded by contig_3_173478_171763.
- H2O + GA2 -> N-Acetyl-D-chondrosamine + LacCer in the cytosol. beta-D-Galactosyl-1,4-beta-D-glucosylceramide N-acetylhexosaminohydrolase (EC 3.2.1.52, 3.2.1.29, 3.2.1.30), encoded by contig_3_173478_171763.
- H2O + Globoside -> N-Acetyl-D-chondrosamine + Trihexosylceramide in the cytosol. Trihexosylceramide N-acetylhexosaminohydrolase (EC 3.2.1.52, 3.2.1.29, 3.2.1.30), encoded by contig_3_173478_171763.
- H2O + GM2 -> N-Acetyl-D-chondrosamine + GM3 in the cytosol. N-Acetyl-D-galactosaminyl-(N-acetylneuraminyl)-D-galactosyl-D- glucosylceramide N-acetylhexosaminohydrolase (EC 3.2.1.52, 3.2.1.29, 3.2.1.30), encoded by contig_3_173478_171763.
- H2O + Chitobiose -> 2 N-Acetyl-beta-D-glucosamine in the cytosol. chitobiose N-acetylglucosaminohydrolase (EC 3.2.1.52, 3.2.1.29, 3.2.1.30), encoded by contig_3_173478_171763.
- H2O + GA2 -> LacCer + N-Acetyl-beta-D-galactosamine in the cytosol. beta-D-Galactosyl-1,4-beta-D-glucosylceramide N-acetylhexosaminohydrolase (EC 3.2.1.52, 3.2.1.29, 3.2.1.30), encoded by contig_3_173478_171763.
- H2O + Globoside -> Trihexosylceramide + N-Acetyl-beta-D-galactosamine in the cytosol. Trihexosylceramide N-acetylhexosaminohydrolase (EC 3.2.1.52, 3.2.1.29, 3.2.1.30), encoded by contig_3_173478_171763.
- H2O + GM2 -> GM3 + N-Acetyl-beta-D-galactosamine in the cytosol. N-Acetyl-D-galactosaminyl-(N-acetylneuraminyl)-D-galactosyl-D- glucosylceramide N-acetylhexosaminohydrolase (EC 3.2.1.52, 3.2.1.29, 3.2.1.30), encoded by contig_3_173478_171763.